# TCA cycle - Escherichia coli (SMP0658836)

Organism: Pseudomonas aeruginosa
Category: Metabolite Pathway / Metabolic
Propagated by homology from SMP0011997

## Description
The citric acid cycle, which is also known as the tricarboxylic acid (TCA) cycle or the Krebs cycle, is a collection of 9 enzyme-catalyzed chemical reactions that occurs in all living cells undergoing aerobic respiration. The citric acid cycle itself was officially identified in 1937 by Hans Adolf Krebs, who received the Nobel Prize for this discovery in 1953. In eukaryotes, the citric acid cycle occurs in the mitochondria. In prokaryotes, the TCA cycle occurs in the cytoplasm. The TCA cycle starts with acetyl-CoA, which is the “fuel” for the entire cycle. This important molecule is formed from the breakdown of glycogen (a stored form of glucose), fats, and many amino acids. At the start of the cycle, acetyl-CoA first transfers its 2-carbon acetyl group to the 4-carbon acceptor compound called oxaloacetate to form the 6-carbon compound (citrate) for which the cycle is named. The resulting citrate molecule then goes through a series of chemical transformations, whereby it loses one carboxyl group (leading to the 5-carbon compound called alpha-ketoglutarate) and then a second carboxyl group (leading to the 4-carbon compound called succinate). Succinate molecule is further oxidized to fumarate, then malate and finally oxaloacetate. The regeneration of the 4-carbon oxaloacetate, allows the TCA cycle to continue. Most of the energy generated by the oxidation steps in the TCA cycle is transferred as energy-rich electrons to NAD+, forming NADH. For each acetyl group that enters the citric acid cycle, three molecules of NADH are produced.